Nucleotides and nucleic acids in an organism or community that the file does not name
Subsystem of GintestinalisAssemblageAWB (maureencarey/paradigm), a genome-scale metabolic model of an organism or community that the file does not name. It holds 8 reactions and 3 genes.
The model file names no subsystems; reactions are grouped by the subsystem or pathway that their identifiers have in BiGG, VMH, KEGG or MetaCyc, so a group may be only a fragment of its pathway.

- DGTP + NAD+ => DGDP + H+ + NADP+ in the cytosol. NAD kinase  dGTP (EC 2.7.1.23), encoded by GL50803_17316-t26_1-p1.
- ATP + Deoxycytidine => ADP + DCMP + H+ in the cytosol. Deoxycytidine kinase (EC 2.7.1.213, 2.7.1.74, 2.7.1.145), encoded by GL50803_17451-t26_1-p1.
- DTTP + NAD+ => DTDP + H+ + NADP+ in the cytosol. NAD kinase  dTTP (EC 2.7.1.23), encoded by GL50803_17316-t26_1-p1.
- H+ + Nebularine + Phosphate => Purine + Alpha-D-Ribose 1-phosphate in the cytosol. Purine nucleoside phosphorylase  nebularine (EC 2.4.2.1), encoded by GL50803_91348-t26_1-p1.
- GTP + NAD+ => GDP + H+ + NADP+ in the cytosol. NAD kinase  GTP (EC 2.7.1.23), encoded by GL50803_17316-t26_1-p1.
- ATP + Deoxyinosine => ADP + DIMP C10H12N4O7P in the cytosol. Deoxyinosine kinase, encoded by GL50803_17451-t26_1-p1.
- DATP + NAD+ => DADP + H+ + NADP+ in the cytosol. NAD kinase  dATP (EC 2.7.1.23), encoded by GL50803_17316-t26_1-p1.
- DCTP + NAD+ => DCDP + H+ + NADP+ in the cytosol. NAD kinase  dCTP (EC 2.7.1.23), encoded by GL50803_17316-t26_1-p1.

Genes: GL50803_17316-t26_1-p1, GL50803_17451-t26_1-p1, GL50803_91348-t26_1-p1